# Glutathione metabolism - Yersinia pestis Antiqua (biovar Antiqua)
KEGG pathway ypa00480
Organism: Yersinia pestis Antiqua (biovar Antiqua) (Prokaryotes > Bacteria > Enterobacteria > Yersinia)
Genes are placed on KEGG's reference pathway by orthology. The organism may not use every step.
Class: Metabolism > Metabolism of other amino acids

[Glutathione biosynthesis, glutamate => glutathione (module M00118, complete in this genome)]
1) L-Glutamate => gamma-L-Glutamyl-L-cysteine. ATP + L-Glutamate + L-Cysteine <=> ADP + Orthophosphate + gamma-L-Glutamyl-L-cysteine (R00894, EC 6.3.2.2). Catalysed by glutamate---cysteine ligase: YPA_2843.
2) gamma-L-Glutamyl-L-cysteine => Glutathione. ATP + gamma-L-Glutamyl-L-cysteine + Glycine <=> ADP + Orthophosphate + Glutathione (R00497, EC 6.3.2.3). Catalysed by glutathione synthase: YPA_0330.

[Further reactions]
* 5-Oxoproline => L-Glutamate. ATP + 5-Oxoproline + 2 H2O <=> ADP + Orthophosphate + L-Glutamate (R00251, EC 3.5.2.9). Catalysed by 5-oxoprolinase (ATP-hydrolysing) subunit A: YPA_2432; 5-oxoprolinase (ATP-hydrolysing) subunit B: YPA_2429; 5-oxoprolinase (ATP-hydrolysing) subunit C: YPA_2431.
* NADPH + Glutathione disulfide => NADP+ + Glutathione. 2 Glutathione + NADP+ <=> Glutathione disulfide + NADPH + H+ (R00115, EC 1.8.1.7). Catalysed by glutathione reductase (NADPH): YPA_3805.
* Glutathione => Glutathione disulfide. Hydrogen peroxide + 2 Glutathione <=> Glutathione disulfide + 2 H2O (R00274, EC 1.11.1.9). Catalysed by glutathione peroxidase: YPA_1768.
* Glutathione => Cys-Gly + L-Glutamate. Glutathione + H2O <=> Cys-Gly + L-Glutamate (R00494, EC 3.4.19.13). Catalysed by gamma-glutamyltranspeptidase / glutathione hydrolase: YPA_2690, YPA_2691.
* Cys-Gly => Glycine + L-Cysteine. Cys-Gly + H2O <=> L-Cysteine + Glycine (R00899, EC 3.4.11.1, 3.4.11.2, 3.4.11.23, 3.4.13.-). Catalysed by leucyl aminopeptidase: YPA_2942; aminopeptidase N: YPA_0709; dipeptidase D: YPA_2720; PepB aminopeptidase: YPA_2330.
* Glutathione + L-Amino acid => (5-L-Glutamyl)-L-amino acid + Cys-Gly. Glutathione + L-Amino acid <=> Cys-Gly + (5-L-Glutamyl)-L-amino acid (R01262, EC 2.3.2.2). Catalysed by gamma-glutamyltranspeptidase / glutathione hydrolase: YPA_2690, YPA_2691.
* RX + Glutathione => R-S-Glutathione. RX + Glutathione <=> Halide + R-S-Glutathione (R03522, EC 2.5.1.18). Catalysed by glutathione S-transferase: YPA_1031, YPA_1713.
* R-S-Glutathione => R-S-Cysteinylglycine + L-Glutamate. R-S-Glutathione + H2O <=> R-S-Cysteinylglycine + L-Glutamate (R03916, EC 2.3.2.2). Catalysed by gamma-glutamyltranspeptidase / glutathione hydrolase: YPA_2690, YPA_2691.
* R-S-Cysteinylglycine => S-Substituted L-cysteine + Glycine. R-S-Cysteinylglycine + H2O <=> S-Substituted L-cysteine + Glycine (R04951, EC 3.4.11.1, 3.4.11.2, 3.4.11.23, 3.4.13.-). Catalysed by leucyl aminopeptidase: YPA_2942; aminopeptidase N: YPA_0709; dipeptidase D: YPA_2720; PepB aminopeptidase: YPA_2330.
* Glutathione => Glutathione disulfide. 2 Glutathione + ROOH <=> Glutathione disulfide + H2O + ROH (R12578, EC 1.11.1.27). Catalysed by glutathione-dependent peroxiredoxin: YPA_0106.
* NADP+ => NADPH. Isocitrate + NADP+ <=> 2-Oxoglutarate + CO2 + NADPH + H+ (R00267, EC 1.1.1.42). Catalysed by isocitrate dehydrogenase: YPA_1883.
* NADP+ => NADPH. 6-Phospho-D-gluconate + NADP+ <=> D-Ribulose 5-phosphate + CO2 + NADPH + H+ (R01528, EC 1.1.1.44). Catalysed by 6-phosphogluconate dehydrogenase: YPA_0836.
* NADP+ => NADPH. beta-D-Glucose 6-phosphate + NADP+ <=> D-Glucono-1,5-lactone 6-phosphate + NADPH + H+ (R02736, EC 1.1.1.363, 1.1.1.49). Catalysed by glucose-6-phosphate 1-dehydrogenase: YPA_1449.
* L-Ornithine => Putrescine. L-Ornithine <=> Putrescine + CO2 (R00670, EC 4.1.1.17). Catalysed by ornithine decarboxylase: YPA_0304.
* Putrescine => Spermidine. S-Adenosylmethioninamine + Putrescine <=> 5'-Methylthioadenosine + Spermidine (R01920, EC 2.5.1.16). Catalysed by spermidine synthase: YPA_2913.
* Cadaverine => Aminopropylcadaverine. S-Adenosylmethioninamine + Cadaverine <=> 5'-Methylthioadenosine + Aminopropylcadaverine (R08359, EC 2.5.1.16). Catalysed by spermidine synthase: YPA_2913.

[Modules complete in this genome]
* Glutathione biosynthesis, glutamate => glutathione (M00118)
